Alanine and Aspartate Metabolism in an organism or community that the file does not name
Subsystem of BC01_69 (blhansen/GEM_method_review), a genome-scale metabolic model of an organism or community that the file does not name. It holds 3 reactions and 4 genes.
The model file names no subsystems; reactions are grouped by the subsystem or pathway that their identifiers have in BiGG, VMH, KEGG or MetaCyc, so a group may be only a fragment of its pathway.

reaction | equation | compartment | EC | gene rule | PMID
asparagine synthase (glutamine-hydrolysing) | L-aspartate(1-) + ATP(4-) + L-glutamine + H2O -> AMP(2-) + L-asparagine + L-glutamate(1-) + H+ + diphosphate(3-) | cytoplasm | 6.3.5.4 | HGNC:753 | -
L-alanine transaminase | 2-oxoglutarate(2-) + L-alanine <-> L-glutamate(1-) + pyruvate | cytoplasm | 2.6.1.2 | HGNC:18062 or HGNC:4552 | -
2-Oxoglutaramate amidohydrolase Glutamate metabolism EC:3.5.1.3 | 2-oxoglutaramate + H2O -> 2-oxoglutarate(2-) + ammonium | cytoplasm | 3.5.1.111, 3.5.1.3 | HGNC:29878 | -